Lipopolysaccharide Biosynthesis / Recycling in Pontibacter korlensis
Subsystem of KBase model GCF_000973725.1, a genome-scale metabolic model of Pontibacter korlensis. It holds 10 reactions.
The model file names no subsystems; reactions are grouped by the subsystem or pathway that their identifiers have in BiGG, VMH, KEGG or MetaCyc, so a group may be only a fragment of its pathway.

1. LPS heptose kinase I (LPS core synthesis) (rxn08708_c0)
   ATP + heptosyl-heptosyl-kdo2-lipidA -> ADP + 4 H+ + phospho-heptosyl-heptosyl-kdo2-lipidA  (cytosol)

2. heptosyltransferase III (LPS core synthesis) (rxn08712_c0)
   ADP-L-glycero-D-manno-heptose + phospho-heptosyl-heptosyl-kdo2-lipidA -> ADP + heptosyl-phospho-heptosyl-heptosyl-kdo2-lipidA  (cytosol)

3. LPS heptose kinase II (LPS core synthesis) (rxn08709_c0)
   ATP + heptosyl-phospho-heptosyl-heptosyl-kdo2-lipidA -> ADP + H+ + phospho-heptosyl-phospho-heptosyl-heptosyl-kdo2-lipidA  (cytosol)

4. 3-deoxy-D-manno-octulosonic acid transferase III (LPS core biosynthesis) (rxn08954_c0)
   CMP-KDO + phospho-heptosyl-phospho-heptosyl-heptosyl-kdo2-lipidA -> CMP + H+ + kdo-phospho-heptosyl-phospho-heptosyl-heptosyl-kdo2-lipidA  (cytosol)

5. rhamnosyltransferase I (LPS core biosynthesis) (rxn09225_c0)
   4 H+ + dTDP-rhamnose + kdo-phospho-heptosyl-phospho-heptosyl-heptosyl-kdo2-lipidA -> dTDP + inner core oligosaccharide lipid A  (cytosol)

6. glucosyltransferase I (LPS core synthesis) (rxn08618_c0)
   UDP-glucose + inner core oligosaccharide lipid A -> UDP + 4 H+ + glucosyl-inner core oligosaccharide lipid A  (cytosol)

7. galactosyltransferase I (LPS core synthesis) (rxn08583_c0)
   UDP-glucose + glucosyl-inner core oligosaccharide lipid A -> UDP + galactosyl-glucosyl-inner core oligosaccharide lipid A  (cytosol)

8. glucosyltransferase II (LPS core synthesis) (rxn08619_c0)
   UDP-glucose + galactosyl-glucosyl-inner core oligosaccharide lipid A -> UDP + glucosyl-galactosyl-glucosyl-inner core oligosaccharide lipid A  (cytosol)

9. glucosyltransferase III (LPS core synthesis) (rxn08620_c0)
   UDP-glucose + glucosyl-galactosyl-glucosyl-inner core oligosaccharide lipid A -> UDP + glucosyl-glucosyl-galactosyl-glucosyl-inner core oligosaccharide lipid A  (cytosol)

10. heptosyltransferase IV (LPS core synthesis) (rxn08713_c0)
   ADP-L-glycero-D-manno-heptose + glucosyl-glucosyl-galactosyl-glucosyl-inner core oligosaccharide lipid A -> ADP + core oligosaccharide lipid A  (cytosol)